Lipopolysaccharide biosynthesis in an organism or community that the file does not name
Subsystem of 2014_5_15_model (marichards/methanococcus), a genome-scale metabolic model of an organism or community that the file does not name. It holds 18 reactions and 4 genes.
The model file names no subsystems; reactions are grouped by the subsystem or pathway that their identifiers have in BiGG, VMH, KEGG or MetaCyc, so a group may be only a fragment of its pathway.

- H2O + Phosphoenolpyruvate + D-Arabinose5-phosphate => H + Phosphate + 3-Deoxy-D-manno-octulosonate8-phosphate in the cytosol. 2-Dehydro-3-deoxy-D-octonate-8-phosphate (EC 2.5.1.55, 4.1.2.16), no gene assigned.
- H2O + 3-Deoxy-D-manno-octulosonate8-phosphate => H + Phosphate + KDO in the cytosol. 3-Deoxy-D-manno-octulosonate-8-phosphate 8-phosphohydrolase (EC 3.1.3.45), no gene assigned.
- CTP + KDO => PPi + CMP-KDO in the cytosol. CTP:3-deoxy-D-manno-octulosonate cytidylyltransferase (EC 2.7.7.38), no gene assigned.
- Lipid_IVA + CMP-KDO => CMP + KDO-lipid_IVA in the cytosol. 3-deoxy-D-manno-octulosonic acid transferase (EC 2.4.99.12), no gene assigned.
- KDO-lipid_IVA + CMP-KDO => CMP + kdo2-lipid_iva in the cytosol. 3-deoxy-D-manno-octulosonic acid transferase (EC 2.4.99.13), no gene assigned.
- Dodecanoyl-ACP + kdo2-lipid_iva => ACP + Lauroyl-KDO2-lipid_IVA in the cytosol. Endotoxin Synthesis (lauroyl transferase) (EC 2.3.1.-, 2.3.1.241), no gene assigned.
- Lauroyl-KDO2-lipid_IVA + Myristoyl-ACP => ACP + kdo2-lipid_a in the cytosol. Endotoxin Synthesis (myristoyl transferase) (EC 2.3.1.-), no gene assigned.
- UDP-N-acetylglucosamine + HMA => ACP + UDP-3-O-beta-hydroxymyristoyl-N-acetylglucosamine in the cytosol. (R)-3-Hydroxytetradecanoly-[acyl-carrier-protein]:UDP-N-acetyl- (EC 2.3.1.129), encoded by mmp0350.
- H2O + UDP-3-O-beta-hydroxymyristoyl-N-acetylglucosamine => Acetate + UDP-3-O-beta-hydroxymyristoyl-D-glucosamine in the cytosol. UDP-3-O-acetylglucosamine deacetylase (EC 3.5.1.108), no gene assigned.
- HMA + UDP-3-O-beta-hydroxymyristoyl-D-glucosamine => H + ACP + UDP-2_3-bis3-hydroxytetradecanoylglucosamine in the cytosol. UDP-3-O-(3-hydroxymyristoyl)glucosamine acyltransferase (EC 2.3.1.191), no gene assigned.
- H2O + UDP-2_3-bis3-hydroxytetradecanoylglucosamine => UMP + Lipid_X in the cytosol. UDP-2,3-bis(3-hydroxytetradecanoyl)glucosamine diphosphatase (EC 3.6.1.54), no gene assigned.
- Lipid_X + UDP-2_3-bis3-hydroxytetradecanoylglucosamine => UDP + Lipid_A_disaccharide in the cytosol. UDP-2,3-bis(3-hydroxytetradecanoyl)-beta-D-glucosamine:2,3-bis-(3- (EC 2.4.1.182), no gene assigned.
- ATP + Lipid_A_disaccharide => ADP + Lipid_IVA in the cytosol. ATP:2,3,2',3'-tetrakis(3-hydroxytetradecanoyl)-D-glucosaminyl-beta- (EC 2.7.1.130), no gene assigned.
- Sedoheptulose7-phosphate => D-Glycero-D-manno-heptose7-phosphate in the cytosol. sedoheptulose 7-phosphate isomerase (EC 5.3.1.28), no gene assigned.
- ATP + D-Glycero-D-manno-heptose7-phosphate => ADP + D-Glycero-D-manno-heptose1-7-bisphosphate in the cytosol. D-glycero-D-manno-heptose 7-phosphate kinase (EC 2.7.1.167), no gene assigned.
- H2O + D-Glycero-D-manno-heptose1-7-bisphosphate => H + Phosphate + D-Glycero-D-manno-heptose1-phosphate in the cytosol. D-glycero-D-manno-heptose 1,7-bisphosphate phosphatase (EC 3.1.3.82), encoded by mmp0359 and mmp01170 and mmp0590.
- ATP + D-Glycero-D-manno-heptose1-phosphate => PPi + ADP-D-glycero-D-manno-heptose in the cytosol. D-glycero-D-manno-hepose 1-phosphate adenyltransferase (EC 2.7.7.70), no gene assigned.
- ADP-D-glycero-D-manno-heptose => ADP-L-glycero-D-manno-heptose in the cytosol. ADP-D-glycero-D-manno-heptose 6-epimerase (EC 5.1.3.20), no gene assigned.